Metabolism of xenobiotics by cytochrome P450 in Gardnerella vaginalis JCP8070
Subsystem of 1261065.4 (emmamglass/Gardnerella_Pangenome), a genome-scale metabolic model of Gardnerella vaginalis JCP8070. It holds 20 reactions and 2 genes.
The model file names no subsystems; reactions are grouped by the subsystem or pathway that their identifiers have in BiGG, VMH, KEGG or MetaCyc, so a group may be only a fragment of its pathway.
The model names genes by KEGG entries, such as gvg:HMPREF0421_20841. These are probably homologs, not this organism's own genes.

reaction | equation | compartment | EC | gene rule | PMID
Trichloroethanol:NAD+ oxidoreductase | Chloral hydrate + NADH + H+ ⇌ Trichloroethanol + H2O + NAD | cytosol | 1.1.1.1 | gvg:HMPREF0421_20841 | -
glutathione-S-transferase | 2,3-Epoxyaflatoxin B1 + GSH ⇌ Aflatoxin B1exo-8,9-epoxide-GSH | cytosol | 2.5.1.18 | abs:AZOBR_p1130155 | -
1,1-Dichloroethylene-Epoxide:Glutathione S-(Chloroepoxyethyl)Transferase [2-(S-Glutathionyl)Acetyl-Chloride-Forming] | 2,2-Dichlorooxirane + GSH ⇌ 2-(S-Glutathionyl)acetyl chloride + Cl- + H+ | cytosol | 2.5.1.18 | abs:AZOBR_p1130155 | -
Trichloroethene:Glutathione S-(1,2-Dichlorovinyl)Transferase | TCE + GSH ⇌ DCVG + H+ + Cl- | cytosol | 2.5.1.18 | abs:AZOBR_p1130155 | -
2-(S-Glutathionyl)Acetyl-Chloride:Glutathione 2-(S-Glutathionyl)Acetyltransferase | GSH + 2-(S-Glutathionyl)acetyl chloride ⇌ 2-(S-Glutathionyl)acetyl glutathione + H+ + Cl- | cytosol | 2.5.1.18 | abs:AZOBR_p1130155 | -
Chloroacetyl-Chloride:Glutathione S-Chloroacetyltransferase | Chloroacetyl chloride + GSH ⇌ S-(2-Chloroacetyl)glutathione + H+ + Cl- | cytosol | 2.5.1.18 | abs:AZOBR_p1130155 | -
1-Nitro-5-Hydroxy-6-Glutathionyl-5,6-Dihydronaphthalene Glutathione-Lyase (Epoxide-Forming) | 1-Nitronaphthalene-5,6-oxide + GSH ⇌ 1-Nitro-5-hydroxy-6-glutathionyl-5,6-dihydronaphthalene | cytosol | 2.5.1.18 | abs:AZOBR_p1130155 | -
1-Nitro-7-Hydroxy-8-Glutathionyl-7,8-Dihydronaphthalene Glutathione-Lyase (Epoxide-Forming) | 1-Nitronaphthalene-7,8-oxide + GSH ⇌ 1-Nitro-7-hydroxy-8-glutathionyl-7,8-dihydronaphthalene | cytosol | 2.5.1.18 | abs:AZOBR_p1130155 | -
2,3-Dihydro-2-S-Glutathionyl-3-Hydroxy Bromobenzene Glutathione-Lyase (Epoxide-Forming) | Bromobenzene-2,3-oxide + GSH ⇌ 2,3-Dihydro-2-S-glutathionyl-3-hydroxy bromobenzene | cytosol | 2.5.1.18 | abs:AZOBR_p1130155 | -
7,8-dihydro-7-hydroxy-8-S-glutathionyl-benzo[a]pyrene hydrolase | Benzo[a]pyrene-cis-7,8-dihydrodiol + GSH ⇌ 7,8-Dihydro-7-hydroxy-8-S-glutathionyl-benzo[a]pyrene + H2O | cytosol | 2.5.1.18 | abs:AZOBR_p1130155 | -
(1S)-Hydroxy-(2S)-Glutathionyl-1,2-Dihydronaphthalene Glutathione-Lyase (Epoxide-Forming) | (1S,2R)-Naphthalene epoxide + GSH ⇌ (1S)-Hydroxy-(2S)-glutathionyl-1,2-dihydronaphthalene | cytosol | 2.5.1.18 | abs:AZOBR_p1130155 | -
S-(2,2-Dichloro-1-Hydroxy)Ethyl-Glutathione 2,2-Dichloroacetaldehyde-Lyase (Glutathione-Forming) | 2,2-Dichloroacetaldehyde + GSH ⇌ S-(2,2-Dichloro-1-hydroxy)ethyl glutathione | cytosol | 2.5.1.18 | abs:AZOBR_p1130155 | -
4,5-Dihydro-4-Hydroxy-5-S-Glutathionyl-Benzo[A]Pyrene Glutathione-Lyase (Epoxide-Forming) | Benzo[a]pyrene-4,5-oxide + GSH ⇌ 4,5-Dihydro-4-hydroxy-5-S-glutathionyl-benzo[a]pyrene | cytosol | 2.5.1.18 | abs:AZOBR_p1130155 | -
2-Bromoacetaldehyde:Glutathione S-(Formylmethyl)Transferase | 2-Bromoacetaldehyde + GSH ⇌ HBr + S-(Formylmethyl)glutathione + H+ | cytosol | 2.5.1.18 | abs:AZOBR_p1130155 | -
1,2-Dibromoethane:Glutathione Ethylenetransferase | 1,2-Dibromoethane + GSH ⇌ Glutathione episulfonium ion + H+ + 2 HBr | cytosol | 2.5.1.18 | abs:AZOBR_p1130155 | -
(1R)-Glutathionyl-(2R)-Hydroxy-1,2-Dihydronaphthalene Glutathione-Lyase (Epoxide-Forming) | GSH + (1S,2R)-Naphthalene epoxide ⇌ (1R)-Glutathionyl-(2R)-hydroxy-1,2-dihydronaphthalene | cytosol | 2.5.1.18 | abs:AZOBR_p1130155 | -
3,4-Dihydro-3-Hydroxy-4-S-Glutathionyl Bromobenzene Glutathione-Lyase (Epoxide-Forming) | Bromobenzene-3,4-oxide + GSH ⇌ 3,4-Dihydro-3-hydroxy-4-S-glutathionyl bromobenzene | cytosol | 2.5.1.18 | abs:AZOBR_p1130155 | -
1-Nitro-5-Glutathionyl-6-Hydroxy-5,6-Dihydronaphthalene Glutathione-Lyase (Epoxide-Forming) | GSH + 1-Nitronaphthalene-5,6-oxide ⇌ 1-Nitro-5-glutathionyl-6-hydroxy-5,6-dihydronaphthalene | cytosol | 2.5.1.18 | abs:AZOBR_p1130155 | -
(1R)-Hydroxy-(2R)-Glutathionyl-1,2-Dihydronaphthalene Glutathione-Lyase (Epoxide-Forming) | (1R,2S)-Naphthalene epoxide + GSH ⇌ (1R)-Hydroxy-(2R)-glutathionyl-1,2-dihydronaphthalene | cytosol | 2.5.1.18 | abs:AZOBR_p1130155 | -
1-Nitro-7-Glutathionyl-8-Hydroxy-7,8-Dihydronaphthalene Glutathione-Lyase (Epoxide-Forming) | GSH + 1-Nitronaphthalene-7,8-oxide ⇌ 1-Nitro-7-glutathionyl-8-hydroxy-7,8-dihydronaphthalene | cytosol | 2.5.1.18 | abs:AZOBR_p1130155 | -